Fatty acid biosynthesis - Methanobrevibacter sp. AbM4
KEGG pathway meb00061
Organism: Methanobrevibacter sp. AbM4 (Prokaryotes > Archaea > Methanobacteriota > Methanobrevibacter)
The steps and any description are KEGG's general ones. This genome's genes are matched to them by orthology.
Class: Metabolism > Lipid metabolism

Reactions:
* Hexadecanoic acid => Palmitoyl-CoA. ATP + Hexadecanoic acid + CoA <=> AMP + Palmitoyl-CoA + Diphosphate (R01280, EC 6.2.1.3). Catalysed by long-chain-fatty-acid---CoA ligase: Abm4_1000.
* Long-chain fatty acid => Long-chain acyl-CoA. ATP + Long-chain fatty acid + CoA <=> AMP + Diphosphate + Long-chain acyl-CoA (R00390, EC 6.2.1.3). Catalysed by long-chain-fatty-acid---CoA ligase: Abm4_1000.

Modules complete in this genome:
* beta-Oxidation, acyl-CoA synthesis (M00086)
